SRR9275468.asm1 (Gibbons-Lab/2021_microbiome_course_data): Transport, extracellular
Organism: an organism or community that the file does not name
38 reactions and 30 genes.
The model file names no subsystems; reactions are grouped by the subsystem or pathway that their identifiers have in BiGG, VMH, KEGG or MetaCyc, so a group may be only a fragment of its pathway.

1. Acetaldehyde reversible transport (ACALDt)
   Acetaldehyde [extracellular space] ⇌ Acetaldehyde [cytosol]
   Genes: none (spontaneous)

2. Transport of N-Acetyl-L-Glutamate, Diffusion (ACGLUtd)
   N-Acetyl-L-glutamate [cytosol] ⇌ N-Acetyl-L-glutamate [extracellular space]

3. L alanine reversible transport via proton symport (ALAt2r)
   L-Alanine [extracellular space] + H+ [extracellular space] → L-Alanine [cytosol] + H+ [cytosol]
   Genes: k79_241_53

4. Alanine-Sodium symporter (ALAt4)
   L-Alanine [extracellular space] + Sodium [extracellular space] → L-Alanine [cytosol] + Sodium [cytosol]
   Genes: k79_109_15 or k79_184_19 or k79_241_53 or k79_99_12

5. D arabinose reversible transport (ARAB_Dt)
   D Arabinose [extracellular space] ⇌ D Arabinose [cytosol]

6. L arganine reversible transport via proton symport (ARGt2r)
   L-Arginine [extracellular space] + H+ [extracellular space] → L-Arginine [cytosol] + H+ [cytosol]
   Genes: k79_109_15

7. ARGtiDF (ARGt5r)
   L-Arginine [extracellular space] ⇌ L-Arginine [cytosol]
   Genes: k79_109_15

8. L-asparagine transport in via sodium symport (ASNt4)
   L-Asparagine [extracellular space] + Sodium [extracellular space] → L-Asparagine [cytosol] + Sodium [cytosol]
   Genes: k79_184_19

9. Benzoate transport (diffusion) (BZt)
   Benzoate [extracellular space] ⇌ Benzoate [cytosol]
   Genes: none (spontaneous)

10. CAATPS
   ATP [cytosol] + 2 Calcium [cytosol] + H2O [cytosol] → ADP [cytosol] + 2 Calcium [extracellular space] + H+ [extracellular space] + Phosphate [cytosol]
   Genes: k79_366_44

11. CO2 transporter via diffusion (CO2t)
   CO2 [extracellular space] ⇌ CO2 [cytosol]
   Genes: k79_361_75 (can also be spontaneous)

12. Deoxyribose transport via ABC system (DRIBabc)
   ATP [cytosol] + Deoxyribose [extracellular space] + H2O [cytosol] → ADP [cytosol] + Deoxyribose [cytosol] + H+ [cytosol] + Phosphate [cytosol]
   Genes: k79_44_16 and k79_54_2

13. Iron  II  transport (FE2t)
   Fe2+ [extracellular space] → Fe2+ [cytosol]
   Genes: k79_241_58 or k79_41_76 or k79_46_57 or k79_56_24

14. D-glucose transport in via proton symport (GLCt2)
   D-Glucose [extracellular space] + H+ [extracellular space] → D-Glucose [cytosol] + H+ [cytosol]
   Genes: k79_22_65 or k79_327_20

15. Glycerol transport via channel (GLYCt)
   Glycerol [cytosol] ⇌ Glycerol [extracellular space]
   Genes: k79_361_75

16. Glycine reversible transport via proton symport (GLYt2r)
   Glycine [extracellular space] + H+ [extracellular space] → Glycine [cytosol] + H+ [cytosol]
   Genes: k79_241_53

17. Glycine transport via sodium symport (GLYt4)
   Glycine [extracellular space] + Sodium [extracellular space] → Glycine [cytosol] + Sodium [cytosol]
   Genes: k79_184_19 or k79_99_12

18. Guanine transport (GUAt)
   Guanine [extracellular space] ⇌ Guanine [cytosol]
   Genes: k79_368_4

19. H2O transport via diffusion (H2Ot)
   H2O [extracellular space] ⇌ H2O [cytosol]
   Genes: k79_312_13 or k79_327_20 or k79_361_75 (can also be spontaneous)

20. Potassium reversible transport  via proton symport (Kt2r)
   H+ [extracellular space] + Potassium [extracellular space] → H+ [cytosol] + Potassium [cytosol]
   Genes: k79_135_66 or (k79_135_66 and k79_22_109)

21. LYStiDF (LYSt5r)
   L-Lysine [extracellular space] ⇌ L-Lysine [cytosol]
   Genes: k79_109_15

22. D mannose transport in via proton symport (MANt2)
   H+ [extracellular space] + D-Mannose [extracellular space] → H+ [cytosol] + D-Mannose [cytosol]
   Genes: k79_391_13

23. Sodium transport (uniport) (NAt)
   Sodium [extracellular space] → Sodium [cytosol]
   Genes: k79_312_13 or k79_327_20

24. Sodium proton antiporter  HNA is 11 (NAt3_1)
   H+ [extracellular space] + Sodium [cytosol] → H+ [cytosol] + Sodium [extracellular space]
   Genes: k79_135_21 or k79_241_99 or k79_253_35 or k79_261_133

25. Nicotinamide acid uptake (NCAMUP)
   Nicotinamide [extracellular space] ⇌ Nicotinamide [cytosol]

26. Ammonia reversible transport (NH4t)
   Ammonium [extracellular space] ⇌ Ammonium [cytosol]
   Genes: k79_356_70

27. NO transport (diffusion) (NOt)
   Nitric oxide [extracellular space] ⇌ Nitric oxide [cytosol]

28. Octadecenoate  n C181  transport in via uniport (OCDCEAt)
   Octadecenoate (n-C18:1) [extracellular space] ⇌ Octadecenoate (n-C18:1) [cytosol]

29. Ornithine transport via diffusion (ORNt)
   Ornithine [extracellular space] ⇌ Ornithine [cytosol]
   Genes: k79_109_15

30. Phenylacetaldehyde transport  extracellular (PACALDt)
   Phenylacetaldehyde [cytosol] ⇌ Phenylacetaldehyde [extracellular space]

31. Heme transport (PHEMEt)
   Protoheme [extracellular space] ⇌ Protoheme [cytosol]

32. Phosphate reversible transport via symport (PIt2r)
   H+ [extracellular space] + Phosphate [extracellular space] → H+ [cytosol] + Phosphate [cytosol]
   Genes: k79_384_7

33. Spermidine transport in via proton antiport (SPMDt3i)
   H+ [extracellular space] + Spermidine [cytosol] → H+ [cytosol] + Spermidine [extracellular space]
   Genes: k79_112_20

34. Succinate transport via proton symport (SUCCt2r)
   H+ [extracellular space] + Succinate [extracellular space] → H+ [cytosol] + Succinate [cytosol]
   Genes: k79_317_35

35. Thymine reversible transport via facilated diffusion (THYMt)
   Thymine [extracellular space] ⇌ Thymine [cytosol]
   Genes: k79_368_4

36. Uracil transport via facilated diffusion (URAt)
   Uracil [extracellular space] ⇌ Uracil [cytosol]
   Genes: k79_368_4

37. Urea transport via facilitate diffusion (UREAt)
   Urea [extracellular space] ⇌ Urea [cytosol]
   Genes: k79_241_19 or k79_312_13 or k79_327_20

38. D xylose reversible transport (XYLt)
   D-Xylose [extracellular space] ⇌ D-Xylose [cytosol]
   Genes: k79_421_3 or k79_80_4